AGORA2 Campylobacter jejuni subsp jejuni 260 94: Terpenoid backbone biosynthesis
Organism: Campylobacter jejuni subsp jejuni 260 94
15 reactions and 11 genes.

- Glyceraldehyde 3-phosphate + H+ + Pyruvate -> CO2 + 1-deoxy-D-xylulose 5-phosphate in the cytosol. 1-deoxy-D-xylulose 5-phosphate synthase (EC 4.1.3.37), encoded by CJJ26094_RS05645 or WP_002854719.1.
- 1-deoxy-D-xylulose 5-phosphate + H+ + NADPH <-> 2-C-methyl-D-erythritol 4-phosphate + NADP+ in the cytosol. 1-deoxy-D-xylulose reductoisomerase, reversible (EC 1.1.1.267), encoded by CJJ26094_RS08160 or WP_002853864.1.
- 2-C-methyl-D-erythritol 4-phosphate + CTP + H+ -> 4-(cytidine 5-diphospho)-2-C-methyl-D-erythritol + Diphosphate in the cytosol. 2-C-methyl-D-erythritol 4-phosphate cytidylyltransferase (EC 2.7.7.60), encoded by CJJ26094_RS00610.
- 4-(cytidine 5-diphospho)-2-C-methyl-D-erythritol + ATP -> 2-phospho-4-(cytidine 5-diphospho)-2-C-methyl-D-erythritol + ADP + H+ in the cytosol. 4-(cytidine 5-diphospho)-2-C-methyl-D-erythritol kinase (EC 2.7.1.148), encoded by CJJ26094_RS07050.
- 2-phospho-4-(cytidine 5-diphospho)-2-C-methyl-D-erythritol -> 2-C-methyl-D-erythritol 2,4-cyclodiphosphate + CMP in the cytosol. 2-C-methyl-D-erythritol 2,4-cyclodiphosphate synthase (EC 4.6.1.12), encoded by CJJ26094_RS00610.
- 2-C-methyl-D-erythritol 2,4-cyclodiphosphate + NADH -> 1-hydroxy-2-methyl-2-(E)-butenyl 4-diphosphate + H2O + NAD+ in the cytosol. 2C-methyl-D-erythritol 2,4 cyclodiphosphate dehydratase (EC 1.17.7.1), encoded by CJJ26094_RS03820.
- 1-hydroxy-2-methyl-2-(E)-butenyl 4-diphosphate + H+ + NADH -> Dimethylallyl diphosphate + H2O + NAD+ in the cytosol. 1-hydroxy-2-methyl-2-(E)-butenyl 4-diphosphate reductase (dmpp) (EC 1.17.1.2), encoded by WP_002857098.1 or CJJ26094_RS01780.
- 1-hydroxy-2-methyl-2-(E)-butenyl 4-diphosphate + H+ + NADPH <-> Dimethylallyl diphosphate + H2O + NADP+ in the cytosol. 4-hydroxy-3-methylbut-2-enyl diphosphate reductase (NADP), reversible (EC 1.17.1.2), encoded by CJJ26094_RS01780 or WP_002857098.1.
- Dimethylallyl diphosphate + Leachianone G <-> Diphosphate + Sophoraflavanone G in the cytosol. dimethylallyl-diphosphate:leachianone-G 2-dimethylallyltransferase, encoded by CJJ26094_RS04985.
- 1-hydroxy-2-methyl-2-(E)-butenyl 4-diphosphate + H+ + NADH -> H2O + Isopentenyl diphosphate + NAD+ in the cytosol. 1-hydroxy-2-methyl-2-(E)-butenyl 4-diphosphate reductase (ipdp) (EC 1.17.1.2), encoded by CJJ26094_RS01780 or WP_002857098.1.
- all-trans-Heptaprenyl diphosphate + Isopentenyl diphosphate -> all-trans-Octaprenyl diphosphate + Diphosphate in the cytosol. all-trans-Heptaprenyltransferase (EC 2.5.1.90), no gene assigned.
- all-trans-Hexaprenyl diphosphate + Isopentenyl diphosphate -> all-trans-Heptaprenyl diphosphate + Diphosphate in the cytosol. trans-hexaprenyltranstransferase (EC 2.5.1.30), no gene assigned.
- Farnesyl diphosphate + 3 Isopentenyl diphosphate -> all-trans-Hexaprenyl diphosphate + 3 Diphosphate in the cytosol. Hexaprenyl-pyrophosphate-synthase (EC 2.5.1.83), no gene assigned.
- 1-hydroxy-2-methyl-2-(E)-butenyl 4-diphosphate + H+ + NADPH -> H2O + Isopentenyl diphosphate + NADP+ in the cytosol. isopentenyl-diphosphateNAD(P)+ oxidoreductase (EC 1.17.1.2), encoded by CJJ26094_RS01780 or WP_002857098.1.
- H2O + O2 + Prenyl-L-cysteine -> L-cysteine + Hydrogen peroxide + Prenal in the cytosol. S-prenyl-L-cysteine:oxygen oxidoreductase, encoded by WP_002855174.1.

Genes: CJJ26094_RS07050, WP_002857098.1, CJJ26094_RS01780, CJJ26094_RS08160, WP_002853864.1, CJJ26094_RS05645, WP_002854719.1, CJJ26094_RS04985, CJJ26094_RS03820, CJJ26094_RS00610, WP_002855174.1